A KEGG organism pathway
Organism: Vibrio cholerae O1 El Tor MS6 (Prokaryotes > Bacteria > other Gammaproteobacteria > Vibrio)
Projected from a reference pathway through KEGG orthologs, so not all of it need apply to this organism.

Reaction sequence 1 (genes listed for only part of it):
1. Nitrate => Nitrite. Nitrite + Acceptor + H2O <=> Nitrate + Reduced acceptor (R00798, EC 1.7.99.-). Catalysed by nitrate reductase (cytochrome): MS6_A0724; nitrate reductase (cytochrome), electron transfer subunit: MS6_A0725. Alternatively: 2 Ferrocytochrome + Nitrate <=> 2 Ferricytochrome + Nitrite + H2O (R03071, EC 1.9.6.1). Catalysed by nitrate reductase (cytochrome): MS6_A0724.
2. Nitrite => Ammonia. Reaction R00787 or R05712. No gene is listed for this step.

Further reactions:
  Ammonia => L-Glutamine. ATP + L-Glutamate + Ammonia <=> ADP + Orthophosphate + L-Glutamine (R00253, EC 6.3.1.2). Catalysed by glutamine synthetase: MS6_2461.
  L-Glutamate <=> Ammonia. L-Glutamate + NAD+ + H2O <=> 2-Oxoglutarate + Ammonia + NADH + H+ (R00243, EC 1.4.1.2). Catalysed by glutamate dehydrogenase: MS6_1278.
  L-Glutamate <=> Ammonia. L-Glutamate + NADP+ + H2O <=> 2-Oxoglutarate + Ammonia + NADPH + H+ (R00248, EC 1.4.1.13). Catalysed by glutamate synthase (NADPH) large chain: MS6_2107, MS6_2109; glutamate synthase (NADPH) small chain: MS6_2108, MS6_2110.
  L-Glutamine => L-Glutamate. 2 L-Glutamate + NADP+ <=> L-Glutamine + 2-Oxoglutarate + NADPH + H+ (R00114, EC 1.4.1.13). Catalysed by glutamate synthase (NADPH) large chain: MS6_2107, MS6_2109; glutamate synthase (NADPH) small chain: MS6_2108, MS6_2110.
  CO2 => HCO3-. HCO3- + H+ <=> CO2 + H2O (R10092, EC 4.2.1.1). Catalysed by carbonic anhydrase: MS6_0407; carbonic anhydrase: MS6_A0253.

Compounds on the reference map, across all species:
Oxygen; CO2; Ammonia; L-Glutamate; Formate; L-Glutamine; Nitrite; Carbamoyl phosphate; Hydroxylamine; Nitrate; HCO3-; Formamide; Nitric oxide; Nitrogen; Nitrile; Nitrous oxide; Cyanate; Carbamate; Hydrazine; Nitroalkane

This pathway is Nitrogen metabolism - Vibrio cholerae O1 El Tor MS6.
KEGG pathway vcs00910
Class: Metabolism > Energy metabolism

The biological process of the nitrogen cycle is a complex interplay among different microorganisms catalyzing different reactions, where nitrogen is found in various oxidation states ranging from +5 in nitrate to -3 in ammonia. The core nitrogen cycle involves four reduction pathways and two oxidation pathways. Nitrogen fixation is the process of reducing atmospheric molecular nitrogen to ammonia, a biologically useful reduced form incorporated into amino acids and other vital compounds. The ability of fixing atmospheric nitrogen by the nitrogenase enzyme complex is present in restricted prokaryotes (diazotrophs). The other reduction pathways are assimilatory nitrate reduction and dissimilatory nitrate reduction both for conversion to ammonia, and denitrification. Denitrification is a respiration in which nitrate or nitrite is reduced as a terminal electron acceptor under low oxygen or anoxic conditions, producing gaseous nitrogen compounds (N2, NO and N2O) to the atmosphere. The two oxidation pathways are nitrification and anaerobic ammonium oxidation (anammox). Nitrification is the oxidation of ammonia (NH3) with oxygen into nitrite followed by the oxidation of nitrite into nitrate. The first step is performed by ammonia-oxidizing microorganisms (e.g., Nitrosomonas and Nitrosococcus) and the second step by nitrite-oxidizing microorganisms (e.g., Nitrobacter). Anammox is a biochemical process of oxidizing ammonium (NH4+) into dinitrogen gas (N2) using nitrite as an electron acceptor. It occurs in the anammoxosome, a membrane bound compartment inside the cytoplasm, of anammox bacteria (e.g., Planctomycetes).

Related pathways:
  Arginine biosynthesis; Alanine, aspartate and glutamate metabolism; Cyanoamino acid metabolism; Glyoxylate and dicarboxylate metabolism; Methane metabolism; Other carbon fixation pathways
